Streptomycin biosynthesis in Listeria monocytogenes ATCC 19117
Subsystem of Path2Models BMID000000142525, a genome-scale metabolic model of Listeria monocytogenes ATCC 19117. It holds 3 reactions and 3 genes.
The model assigns no subsystems; reactions are grouped by the KEGG pathway of their KEGG reaction, so a group may be only a fragment of its pathway. Arrows are two-way because the pipeline did not curate directions.

1. ATP:D-glucose 6-phosphotransferase, EC 2.7.1.1, 2.7.1.2
   H(+) + beta-D-glucose 6-phosphate(2-) + ADP <=> ATP + D-glucopyranose  (intracellular)
   Genes: LMOATCC19117_1346

2. 1D-myo-Inositol 3-phosphate phosphohydrolase, EC 3.1.3.25
   H2O + 1D-myo-inositol 3-phosphate(2-) <=> myo-inositol + phosphate  (intracellular)
   Genes: LMOATCC19117_1084

3. alpha-D-Glucose 1-phosphate 1,6-phosphomutase, EC 5.4.2.2, 5.4.2.5
   beta-D-glucose 6-phosphate(2-) <=> alpha-D-glucose 1-phosphate(2-)  (intracellular)
   Genes: LMOATCC19117_2484